Path2Models BMID000000141775: genome-scale metabolic model of Bifidobacterium longum subsp. longum (strain JDM301)
Generated automatically from KEGG and MetaCyc with the SuBliMinaL Toolbox for the Path2Models project (PMID 24180668). The file also holds 757 placeholder transport steps without genes, one for each metabolite, which are not listed.

The model has 703 reactions, 1456 metabolites and 378 genes. Metabolites by compartment: intracellular 712, extracellular 711, biomass 33.
The model assigns no subsystems; reactions are grouped by the KEGG pathway of their KEGG reaction, so a group may be only a fragment of its pathway. Arrows are two-way because the pipeline did not curate directions.

Subsystems (reactions, genes):
- Purine metabolism: 65, 46
- Fatty acid biosynthesis: 44, 8
- Pyrimidine metabolism: 38, 38
- Glycolysis / Gluconeogenesis: 34, 26
- Cysteine and methionine metabolism: 30, 20
- Starch and sucrose metabolism: 28, 28
- Arginine and proline metabolism: 28, 20
- Phenylalanine, tyrosine and tryptophan biosynthesis: 28, 17
- Pyruvate metabolism: 25, 16
- Amino sugar and nucleotide sugar metabolism: 25, 26
- Valine, leucine and isoleucine biosynthesis: 24, 12
- Glycine, serine and threonine metabolism: 23, 24
- Citrate cycle (TCA cycle): 23, 12
- One carbon pool by folate: 23, 11
- Alanine, aspartate and glutamate metabolism: 22, 21
- Aminoacyl-tRNA biosynthesis: 22, 24
- Galactose metabolism: 21, 19
- Folate biosynthesis: 20, 9
- Reactions with no subsystem: 19, 20
- Carbon fixation pathways in prokaryotes: 19, 20
- Nicotinate and nicotinamide metabolism: 17, 13
- Pentose phosphate pathway: 16, 16
- Peptidoglycan biosynthesis: 16, 13
- Carbon fixation in photosynthetic organisms: 15, 11
- Methane metabolism: 14, 17
- Lysine biosynthesis: 14, 16
- Pantothenate and CoA biosynthesis: 14, 12
- Terpenoid backbone biosynthesis: 14, 9
- Histidine metabolism: 12, 13
- Valine, leucine and isoleucine degradation: 11, 4
- Glycerophospholipid metabolism: 11, 7
- Glyoxylate and dicarboxylate metabolism: 10, 9
- Butanoate metabolism: 10, 10
- Pentose and glucuronate interconversions: 9, 10
- Selenocompound metabolism: 9, 9
- Thiamine metabolism: 9, 7
- Riboflavin metabolism: 9, 5
- Vitamin B6 metabolism: 9, 5
- Propanoate metabolism: 8, 9
- Biosynthesis of unsaturated fatty acids: 8, 8
- Fructose and mannose metabolism: 6, 5
- Glutathione metabolism: 6, 5
- Nitrogen metabolism: 6, 7
- D-Glutamine and D-glutamate metabolism: 6, 9
- Cyanoamino acid metabolism: 6, 4
- C5-Branched dibasic acid metabolism: 6, 8
- Phenylalanine metabolism: 6, 4
- Chloroalkane and chloroalkene degradation: 6, 4
- Porphyrin and chlorophyll metabolism: 6, 5
- Ubiquinone and other terpenoid-quinone biosynthesis: 5, 4
- Tyrosine metabolism: 5, 6
- Inositol phosphate metabolism: 4, 2
- Ascorbate and aldarate metabolism: 4, 3
- Fatty acid degradation: 4, 8
- Glycerolipid metabolism: 4, 4
- Tryptophan metabolism: 4, 2
- Taurine and hypotaurine metabolism: 4, 7
- Streptomycin biosynthesis: 4, 4
- Biotin metabolism: 4, 3
- Glucosinolate biosynthesis: 3, 2
- Sphingolipid metabolism: 3, 2
- Polycyclic aromatic hydrocarbon degradation: 3, 2
- Sulfur metabolism: 2, 2
- Novobiocin biosynthesis: 2, 3
- Isoquinoline alkaloid biosynthesis: 2, 2
- Tropane, piperidine and pyridine alkaloid biosynthesis: 2, 2
- Benzoate degradation: 2, 2
- D-Alanine metabolism: 2, 2
- Naphthalene degradation: 2, 2
- Lipoic acid metabolism: 2, 1
- Primary bile acid biosynthesis: 2, 1
- Retinol metabolism: 2, 1
- beta-Alanine metabolism: 1, 1
- Caprolactam degradation: 1, 1
- Dioxin degradation: 1, 1
- Xylene degradation: 1, 1
- Benzoxazinoid biosynthesis: 1, 1
- Butirosin and neomycin biosynthesis: 1, 1
- Polyketide sugar unit biosynthesis: 1, 1
- Biosynthesis of vancomycin group antibiotics: 1, 1
- Fatty acid elongation: 1, 5
- Lysine degradation: 1, 1
- Tetracycline biosynthesis: 1, 1
- Aflatoxin biosynthesis: 1, 1
- Zeatin biosynthesis: 1, 1
- Glycosaminoglycan degradation: 1, 1
- Phosphonate and phosphinate metabolism: 1, 1
- Phenylpropanoid biosynthesis: 1, 3
- Penicillin and cephalosporin biosynthesis: 1, 1
- Biosynthesis of ansamycins: 1, 1
- Limonene and pinene degradation: 1, 1
- Aminobenzoate degradation: 1, 1
- Bisphenol degradation: 1, 1

Biomass reaction BIOMASS_REACTION: glycine + L-tyrosine zwitterion + L-aspartate(1-) + L-lysinium(1+) + L-threonine zwitterion + L-isoleucine zwitterion + L-leucine zwitterion + L-valine zwitterion + L-argininium(1+) + L-asparagine zwitterion + glutamate(1-) + L-glutamine zwitterion + L-proline + L-histidine zwitterion + L-alanine zwitterion + L-serine + L-cysteine zwitterion + L-methionine zwitterion + L-phenylalanine + L-tryptophan zwitterion + AMP + GMP(3-) + CMP + UMP(2-) + dAMP + dGMP(2-) + dCMP(2-) + dTMP + glycogen + ATP => ADP + phosphate + biomass